Gut microbiome atlas model msp_0175: Fructose and mannose metabolism
Organism: Lachnospiraceae bacterium TF01-11 / [Clostridium] sp. CAG:122 (metagenomic species pangenome msp_0175)
12 reactions.
The model file names no subsystems; reactions are grouped by the subsystem or pathway that their identifiers have in BiGG, VMH, KEGG or MetaCyc, so a group may be only a fragment of its pathway.

reaction | equation | compartment | EC | gene rule | PMID
L-Fuculose-1-phosphate lactaldehyde-lyase | L-Fuculose1-phosphate <-> Glycerone-phosphate + L-Lactaldehyde | cytosol | 4.1.2.17 | - | -
ATP:6-deoxy-L-galactose 1-phosphotransferase | ATP + L-Fucose <-> ADP + L-Fucose 1-phosphate | cytosol | 2.7.1.52 | - | -
L-Fucose ketol-isomerase | L-Fucose <-> L-Fuculose | cytosol | 5.3.1.25 | - | -
rxn02313 | NADPH + H+ + L-Sorbose 1P -> NADP + Sorbitol 6-phosphate | cytosol | 1.1.1.- | - | -
Protein-N(pai)-phosphohistidine:sugar N(pai)-phosphotransferase | H+ + D-Mannose + Protein N-pros-phosphohistidine -> D-mannose-6-phosphate + Protein histidine | cytosol | 2.7.1.69 | - | -
D-Mannose 6-phosphate 1,6-phosphomutase | D-mannose-6-phosphate <-> D-Mannose1-phosphate | cytosol | 5.4.2.8 | - | -
GTP:alpha-D-mannose-1-phosphate guanylyltransferase | GTP + D-Mannose1-phosphate <-> PPi + GDP-mannose | cytosol | 2.7.7.13 | - | -
GDPmannose 4,6-hydro-lyase | GDP-mannose -> H2O + GDP-4-dehydro-D-rhamnose | cytosol | 4.2.1.47 | - | -
GDP-L-fucose:NADP+ 4-oxidoreductase (3,5-epimerizing) | NADPH + H+ + GDP-4-dehydro-D-rhamnose -> NADP + GDP-L-fucose | cytosol | 1.1.1.271 | - | -
Protein-N(pai)-phosphohistidine:sugar N(pai)-phosphotransferase | H+ + D-Fructose + Protein N-pros-phosphohistidine -> D-fructose-1-phosphate + Protein histidine | cytosol | 2.7.1.69 | - | -
ATP:D-fructose-1-phosphate 6-phosphotransferase | ATP + D-fructose-1-phosphate -> ADP + D-fructose-1,6-bisphosphate | cytosol | 2.7.1.56 | - | -
D-Fructose 1-phosphate D-glyceraldehyde-3-phosphate-lyase | D-fructose-1-phosphate -> Glycerone-phosphate + D-Glyceraldehyde | cytosol | 4.1.2.13 | - | -